One subsystem of 1249615.4 (emmamglass/PATHGENN), a genome-scale metabolic model of Mycobacterium tuberculosis K: 9 reactions and 20 genes.
The model file names no subsystems; reactions are grouped by the subsystem or pathway that their identifiers have in BiGG, VMH, KEGG or MetaCyc, so a group may be only a fragment of its pathway.
Gene identifiers with a prefix, such as tbh:Tbon_07320, appear to be sequence matches in KEGG and can belong to other species.

reaction | equation | compartment | EC | gene rule | PMID
ethylene oxide hydrolase | 1,2-Ethanediol -> Ethylene oxide + H2O | cytosol | 3.3.2.10 | tbh:Tbon_07320 | -
Reduced Ferredoxin:Acetylene Oxidoreductase (Atp-Hydrolysing) | Ethyne + H2O + ATP + H+ + Reducedferredoxin <-> Ethylene + ADP + Phosphate + Oxidizedferredoxin | cytosol | 1.18.6.1 | geo:Geob_2455 | -
cis-1,3-Dichloropropene chlorohydrolase | cis-1,3-Dichloropropene + H2O <-> H+ + Cl- + cis-3-Chloro-2-propene-1-ol | cytosol | 3.8.1.5 | mnr:ACZ75_23670 or mtu:Rv1833c or rhoz:GXP67_10580 or ome:OLMES_3894 or aab:A4R43_02775 or mte:CCDC5079_2123 or mtu:Rv2579 | -
1,2-Dichloroethane halidohydrolase | Dutch liquid + H2O <-> 2-Chloroethanol + H+ + Cl- | cytosol | 3.8.1.5 | mnr:ACZ75_23670 or mtu:Rv1833c or rhoz:GXP67_10580 or ome:OLMES_3894 or aab:A4R43_02775 or mte:CCDC5079_2123 or mtu:Rv2579 | -
trans-1,3-Dichloropropene chlorohydrolase | trans-1,3-Dichloropropene + H2O <-> trans-3-Chloro-2-propene-1-ol + H+ + Cl- | cytosol | 3.8.1.5 | mnr:ACZ75_23670 or mtu:Rv1833c or rhoz:GXP67_10580 or ome:OLMES_3894 or aab:A4R43_02775 or mte:CCDC5079_2123 or mtu:Rv2579 | -
cis-3-Chloro-2-propene-1-ol:NAD+ oxidoreductase | cis-3-Chloro-2-propene-1-ol + NAD <-> cis-3-Chloroallyl aldehyde + NADH + H+ | cytosol | 1.1.1.1 | esi:Exig_1536 or mtu:Rv1862 or bts:Btus_1061 or mtu:Rv1530 or mmic:RN08_0185 or mtu:Rv0162c or mtu:Rv0761c | -
rxn06890 | H2O + cis-3-Chloroallyl aldehyde -> cis-3-Chloroacrylic acid + 3 H+ | cytosol | 1.2.1.3 | mte:CCDC5079_0208 or mte:CCDC5079_0710 or mtu:Rv0147 | -
Chloroacetaldehyde:NAD+ oxidoreductase | 2-Chloroethanal + H2O + NAD <-> Chloroacetic acid + NADH + 2 H+ | cytosol | 1.2.1.-, 1.2.1.3 | mte:CCDC5079_0208 or mte:CCDC5079_0710 or mtu:Rv0147 | -
Formaldehyde dehydrogenase | H2O + NAD + Formaldehyde <-> NADH + Formate + 2 H+ | cytosol | 1.2.1.46 | malk:MalAC0309_0109 | -

Genes: tbh:Tbon_07320, esi:Exig_1536, mtu:Rv1862, bts:Btus_1061, mtu:Rv1530, mmic:RN08_0185, mtu:Rv0162c, mtu:Rv0761c, geo:Geob_2455, mnr:ACZ75_23670, mtu:Rv1833c, rhoz:GXP67_10580, ome:OLMES_3894, aab:A4R43_02775, mte:CCDC5079_2123, mtu:Rv2579, mte:CCDC5079_0208, mte:CCDC5079_0710, mtu:Rv0147, malk:MalAC0309_0109

Subsystem: Chloroalkane and chloroalkene degradation